Porphyrin and chlorophyll metabolism in Fusobacterium periodonticum
Subsystem of 860.14 (emmamglass/ProbioticsAndWomensHealth), a genome-scale metabolic model of Fusobacterium periodonticum. It holds 38 reactions and 38 genes.
The model file names no subsystems; reactions are grouped by the subsystem or pathway that their identifiers have in BiGG, VMH, KEGG or MetaCyc, so a group may be only a fragment of its pathway.
Identifiers like ceu:A7L45_15110 are KEGG genes, often of other species, which seem to stand in for this genome's matching genes.

1. Coproporphyrinogen-Iii:S-Adenosyl-L-Methionine Oxidoreductase(Decarboxylating) (rxn32318_c), EC 1.3.98.3, 1.3.99.22
   CoproporphyrinogenIII + 2 S-Adenosyl-L-methionine ⇌ ProtoporphyrinogenIX + 2 5'-Deoxyadenosine + 2 CO2 + 2 L-Methionine  (cytosol)
   Genes: ceu:A7L45_15110 or fpd:CTM68_00795 or fpd:CTM68_05930 or stab:STABA_v1c04150

2. protoporphyrinogen IX:menaquinone oxidoreductase (rxn16331_c), EC 1.3.5.3
   3 mql7 + ProtoporphyrinogenIX ⇌ 3 Menaquinol + Protoporphyrin  (cytosol)
   Genes: cle:Clole_0035

3. Magnesium-protoporphyrin IX chelatase (rxn38539_c), EC 6.6.1.1
   Mg + Protoporphyrin + H2O + ATP ⇌ Mg-protoporphyrin IX + ADP + Phosphate + 3 H+  (cytosol)
   Genes: paut:Pdca_14000 or mif:Metin_0133

4. L-threonine-O-3-phosphate carboxy-lyase (rxn04385_c), EC 4.1.1.81
   L-Threonine phosphate + H+ → (R)-1-Aminopropan-2-yl phosphate + CO2  (cytosol)
   Genes: fpei:C4N17_05840

5. Adenosylcobinamide-Phosphate Synthase (rxn24142_c), EC 6.3.1.10
   ATP + (R)-1-Aminopropan-2-yl phosphate + Adenosylcobyric acid ⇌ ADP + Phosphate + H+ + Adenosyl cobinamide phosphate  (cytosol)
   Genes: fpd:CTM68_10375

6. rxn04413 (rxn04413_c), EC 2.7.1.156
   GTP + Adenosyl cobinamide ⇌ Adenosyl cobinamide phosphate + GDP + H+  (cytosol)
   Genes: fpei:C4N17_08345

7. Adenosyl cobinamide phosphate guanyltransferase (rxn03537_c), EC 2.7.7.62
   GTP + Adenosyl cobinamide phosphate ⇌ Adenosylcobinamide-GDP + PPi  (cytosol)
   Genes: fpei:C4N17_08345

8. Cobs (rxn19322_c), EC 2.7.8.26
   alpha-Ribazole + Adenosylcobinamide-GDP ⇌ H+ + GMP + Calomide  (cytosol)
   Genes: fpd:CTM68_03540

9. Atp:Cob(I)Alamin Co-Beta-Adenosyltransferase (rxn08194_c), EC 2.5.1.17
   Cbl + ATP ⇌ Calomide + Triphosphate  (cytosol)
   Genes: fpd:CTM68_02825 or fpd:CTM68_04995 or fpd:CTM68_10800

10. ATP:cobinamide Cobeta-adenosyltransferase (rxn05029_c), EC 2.5.1.17
   Cobinamide + ATP ⇌ Adenosyl cobinamide + Triphosphate  (cytosol)
   Genes: fpd:CTM68_04995 or fpd:CTM68_10800

11. ATP:cob(I)yrinic acid-a,c-diamide Cobeta-adenosyltransferase (rxn03535_c), EC 2.5.1.17
   Cob(I)yrinate diamide + ATP ⇌ Adenosyl cobyrinate diamide + Triphosphate  (cytosol)
   Genes: fpd:CTM68_04995 or fpd:CTM68_10800

12. adenosylcobyric acid synthase (glutamine-hydrolysing) (rxn03540_c), EC 6.3.5.10
   Adenosyl cobyrinate diamide + 4 H2O + 4 ATP + 4 L-Glutamine ⇌ Adenosylcobyric acid + 4 ADP + 4 Phosphate + 4 L-Glutamate + 4 H+  (cytosol)
   Genes: fpd:CTM68_10365 or fpd:CTM68_08050

13. Cobyrinate:L-Glutamine Amido-Ligase (Adp-Forming) (rxn06979_c), EC 6.3.5.11
   2 H2O + 2 ATP + 2 L-Glutamine + Cobyrinate ⇌ Cob(II)yrinate diamide + 2 ADP + 2 Phosphate + 2 L-Glutamate + 2 H+  (cytosol)
   Genes: fpei:C4N17_05845

14. rxn06887 (rxn06887_c), EC 6.3.5.9
   2 H2O + 2 ATP + 2 L-Glutamine + Hydrogenobyrinate ⇌ Hydrogenobyrinate diamide + 2 ADP + 2 Phosphate + 2 L-Glutamate + 2 H+  (cytosol)
   Genes: fpei:C4N17_05845

15. adenosylcobyric acid:(R)-1-aminopropan-2-ol ligase (ADP-forming) (rxn05054_c), EC 6.3.1.10
   1-Aminopropan-2-ol + ATP + Adenosylcobyric acid ⇌ ADP + Phosphate + H+ + Adenosyl cobinamide  (cytosol)
   Genes: fpd:CTM68_10375

16. Adenosyl cobinamide kinase (rxn03536_c), EC 2.7.1.156
   Adenosyl cobinamide + ATP ⇌ Adenosyl cobinamide phosphate + ADP + H+  (cytosol)
   Genes: fpei:C4N17_08345

17. precorrin-6Y:NADP+ oxidoreductase (rxn03492_c), EC 1.3.1.54
   Precorrin 6B + NADP ⇌ Precorrin 6A + NADPH + H+  (cytosol)
   Genes: fpd:CTM68_01575

18. CobT (rxn38087_c), EC 2.4.2.21
   Dimethylbenzimidazole + Nicotinate ribonucleotide ⇌ Niacin + alpha-Ribazole 5'-phosphate + H+  (cytosol)
   Genes: bpl:BURPS1106A_1037 or fpd:CTM68_03530

19. alpha-ribazole 5-phosphate phosphatase (rxn03150_c), EC 3.1.3.73
   H2O + alpha-Ribazole 5'-phosphate → alpha-Ribazole + Phosphate  (cytosol)
   Genes: fpd:CTM68_03535

20. precorrin-8X methylmutase (rxn04052_c), EC 5.4.1.2, 5.4.99.60
   Cobalt-precorrin 8 ⇌ Cobyrinate + H+  (cytosol)
   Genes: fpd:CTM68_01445

21. Precorrin 8X 11,12-methylmutase (rxn03512_c), EC 5.4.1.2, 5.4.99.61
   Precorrin 8 + 3 H+ ⇌ Hydrogenobyrinate  (cytosol)
   Genes: fpd:CTM68_01445

22. (S)-4-Amino-5-oxopentanoate 4,5-aminomutase (rxn38136_c), EC 5.4.3.8
   L-Glutamate1-semialdehyde ⇌ 5-Aminolevulinate  (cytosol)
   Genes: fpei:C4N17_05635

23. 5-Aminolevulinate hydro-lyase(adding 5-aminolevulinate and (rxn28081_c), EC 4.2.1.24
   2 5-Aminolevulinate → 2 H2O + H+ + Porphobilinogen  (cytosol)
   Genes: fpd:CTM68_07885

24. (4-[2-carboxyethyl]-3-[carboxymethyl]pyrrol-2-yl)methyltransferase (hydrolysing) (rxn30743_c), EC 2.5.1.61, 4.3.1.8
   4 Porphobilinogen + H2O → Hydroxymethylbilane + 4 NH3  (cytosol)
   Genes: fpei:C4N17_03895

25. Hydroxymethylbilane hydro-lyase(cyclizing) (rxn31104_c), EC 4.2.1.75
   Hydroxymethylbilane ⇌ UroporphyrinogenIII + H2O  (cytosol)
   Genes: fpd:CTM68_10675

26. Uroporphyrinogen Methyltransferase (rxn35413_c), EC 2.1.1.107
   2 S-Adenosyl-L-methionine + UroporphyrinogenIII ⇌ Precorrin 2 + 2 S-Adenosyl-homocysteine + H+  (cytosol)
   Genes: fpd:CTM68_10675

27. S-Adenosyl-L-Methionine:Cobalt-Precorrin-5B (C1)-Methyltransferase (rxn07587_c), EC 2.1.1.195
   Cobalt-precorrin 5B + S-Adenosyl-L-methionine ⇌ S-Adenosyl-homocysteine + H+ + Cobalt-precorrin 6  (cytosol)
   Genes: pth:PTH_0951 or fpr:FP2_02770 or fpa:FPR_29210 or fpd:CTM68_01475

28. S-adenosyl-L-methionine:precorrin-4 C11 methyltransferase (rxn03514_c), EC 2.1.1.133
   Precorrin 4 + S-Adenosyl-L-methionine ⇌ Precorrin 5 + S-Adenosyl-homocysteine + H+  (cytosol)
   Genes: fpei:C4N17_05935 or mif:Metin_1179

29. Precorrin-4 C11-Methyltransferase (rxn30072_c), EC 2.1.1.133
   Cobalt-precorrin 4 + S-Adenosyl-L-methionine ⇌ S-Adenosyl-homocysteine + Cobalt-precorrin 5  (cytosol)
   Genes: fpei:C4N17_05935 or mif:Metin_1179

30. S-Adenosyl-L-methionine:precorrin-4 C20-methyltransferase (rxn02775_c), EC 2.1.1.130
   S-Adenosyl-L-methionine + Precorrin 2 ⇌ Precorrin 3A + S-Adenosyl-homocysteine + H+  (cytosol)
   Genes: fpei:C4N17_05925

31. S-adenosyl-L-methionine:cobalt-factor-II C20-methyltransferase (rxn14270_c), EC 2.1.1.151
   S-Adenosyl-L-methionine + Cobalt-precorrin 2 ⇌ Cobalt-factor III + S-Adenosyl-homocysteine + H+  (cytosol)
   Genes: fpei:C4N17_05925

32. S-Adenosyl-L-methionine:precorrin-3B C17-methyltransferase (rxn03513_c), EC 2.1.1.131
   Precorrin 3B + S-Adenosyl-L-methionine ⇌ Precorrin 4 + S-Adenosyl-homocysteine + 2 H+  (cytosol)
   Genes: fpd:CTM68_01570

33. precorrin-3B C17-methyltransferase (rxn04047_c), EC 2.1.1.131
   Cobalt-precorrin 3 + S-Adenosyl-L-methionine ⇌ Cobalt-precorrin 4 + S-Adenosyl-homocysteine + H+  (cytosol)
   Genes: fpd:CTM68_01570

34. Cobalt-Precorrin5A Hydrolase (rxn30256_c), EC 3.7.1.12
   Cobalt-precorrin 5 + H2O ⇌ H+ + Acetaldehyde + Cobalt-precorrin 5B  (cytosol)
   Genes: fpei:C4N17_05970

35. precorrin-6A reductase (rxn04050_c), EC 1.3.1.54
   Cobalt-precorrin 6 + NADPH + 2 H+ ⇌ Cobalt-precorrin 6B + NADP  (cytosol)
   Genes: fpd:CTM68_01575

36. S-Adenosyl-L-methionine:uroporphyrin-III C-methyltransferase (rxn02774_c), EC 1.3.1.76
   NAD + Precorrin 2 ⇌ NADH + 2 H+ + Sirohydrochlorin  (cytosol)
   Genes: fpd:CTM68_01225

37. Anaerobic Cobalt Chelatase (rxn37661_c), EC 4.99.1.3
   Co2+ + Sirohydrochlorin ⇌ Cobalt-precorrin 2 + 2 H+  (cytosol)
   Genes: kal:KALB_1452 or fpd:CTM68_10170

38. Sirohydrochlorin Ferrochelatase (rxn28987_c), EC 4.99.1.4
   Fe2+ + Sirohydrochlorin ⇌ Siroheme + 2 H+  (cytosol)
   Genes: fpd:CTM68_01225

Genes: ceu:A7L45_15110, fpd:CTM68_00795, fpd:CTM68_05930, stab:STABA_v1c04150, fpei:C4N17_05840, fpd:CTM68_02825, fpd:CTM68_04995, fpd:CTM68_10800, fpd:CTM68_10365, fpd:CTM68_08050, fpd:CTM68_01575, paut:Pdca_14000, mif:Metin_0133, pth:PTH_0951, fpr:FP2_02770, fpa:FPR_29210, fpd:CTM68_01475, fpei:C4N17_03895, bpl:BURPS1106A_1037, fpd:CTM68_03530, fpd:CTM68_07885, kal:KALB_1452, fpd:CTM68_10170, fpd:CTM68_03535, fpd:CTM68_01445, fpei:C4N17_08345, cle:Clole_0035, fpei:C4N17_05970, fpd:CTM68_10675, fpei:C4N17_05635, fpei:C4N17_05935, mif:Metin_1179, fpd:CTM68_01225, fpei:C4N17_05925, fpd:CTM68_03540, fpd:CTM68_10375, fpei:C4N17_05845, fpd:CTM68_01570